One subsystem of 84521.0 (lanl/friendlyNets), a genome-scale metabolic model of Dolosicoccus paucivorans: 6 reactions and 8 genes.
The model file names no subsystems; reactions are grouped by the subsystem or pathway that their identifiers have in BiGG, VMH, KEGG or MetaCyc, so a group may be only a fragment of its pathway.

- L-Sorbose + Protein N-pros-phosphohistidine <-> L-Sorbose 1P + Protein histidine in the cytosol. Protein-N(pai)-phosphohistidine:sugar N(pai)-phosphotransferase (EC 2.7.1.69), encoded by WP_092086180.1.
- ATP + D-fructose-1-phosphate -> ADP + H+ + D-fructose-1,6-bisphosphate in the cytosol. ATP:D-fructose-1-phosphate 6-phosphotransferase (EC 2.7.1.56), encoded by WP_102227313.1 and WP_102228030.1.
- Allulose 6-phosphate <-> H+ + D-fructose-6-phosphate in the cytosol. D-allulose-6-phosphate 3-epimerase (EC 5.1.3.-), encoded by WP_102227360.1.
- Sorbitol 6-phosphate + NAD <-> NADH + H+ + D-fructose-6-phosphate in the cytosol. D-sorbitol-6-phosphate:NAD 2-oxidoreductase (EC 1.1.1.140), encoded by WP_102227378.1 or WP_244900285.1.
- D-fructose-1-phosphate <-> D-Glyceraldehyde + Glycerone-phosphate in the cytosol. D-Fructose 1-phosphate D-glyceraldehyde-3-phosphate-lyase (EC 4.1.2.13), encoded by WP_102227383.1 or WP_092085073.1.
- D-mannose-6-phosphate -> 6-O-phosphonato-beta-D-fructofuranose in the cytosol. D-mannose-6-phosphate aldose-ketose-isomerase (EC 5.3.1.8), no gene assigned.

Genes: WP_092086180.1, WP_102227313.1, WP_102228030.1, WP_102227360.1, WP_102227378.1, WP_244900285.1, WP_102227383.1, WP_092085073.1

Subsystem: Fructose and mannose metabolism